Organism: Drosophila melanogaster

Reactions catalysed
PG(14:0/14:1(9Z)) + CDP-DG(18:2(9Z,12Z)/20:1(11Z)) => CL(14:0/14:1(9Z)/18:2(9Z,12Z)/20:1(11Z)) + Cytidine monophosphate
PG(14:0/14:1(9Z)) + CDP-DG(18:2(9Z,12Z)/20:4(5Z,8Z,11Z,14Z)) => CL(14:0/14:1(9Z)/18:2(9Z,12Z)/20:4(5Z,8Z,11Z,14Z)) + Cytidine monophosphate
PG(14:0/14:1(9Z)) + CDP-DG(18:2(9Z,12Z)/20:4(8Z,11Z,14Z,17Z)) => CL(14:0/14:1(9Z)/18:2(9Z,12Z)/20:4(8Z,11Z,14Z,17Z)) + Cytidine monophosphate
PG(14:0/14:1(9Z)) + CDP-DG(18:2(9Z,12Z)/22:0) => CL(14:0/14:1(9Z)/18:2(9Z,12Z)/22:0) + Cytidine monophosphate
PG(14:0/14:1(9Z)) + CDP-DG(18:2(9Z,12Z)/22:1(13Z)) => CL(14:0/14:1(9Z)/18:2(9Z,12Z)/22:1(13Z)) + Cytidine monophosphate
PG(14:0/14:1(9Z)) + CDP-DG(18:3(9Z,12Z,15Z)/18:3(9Z,12Z,15Z)) => CL(14:0/14:1(9Z)/18:3(9Z,12Z,15Z)/18:3(9Z,12Z,15Z)) + Cytidine monophosphate
PG(14:0/14:1(9Z)) + CDP-DG(18:3(9Z,12Z,15Z)/20:0) => CL(14:0/14:1(9Z)/18:3(9Z,12Z,15Z)/20:0) + Cytidine monophosphate
PG(14:0/14:1(9Z)) + CDP-DG(18:3(9Z,12Z,15Z)/20:1(11Z)) => CL(14:0/14:1(9Z)/18:3(9Z,12Z,15Z)/20:1(11Z)) + Cytidine monophosphate
PG(14:0/14:1(9Z)) + CDP-DG(18:3(9Z,12Z,15Z)/20:4(5Z,8Z,11Z,14Z)) => CL(14:0/14:1(9Z)/18:3(9Z,12Z,15Z)/20:4(5Z,8Z,11Z,14Z)) + Cytidine monophosphate
PG(14:0/14:1(9Z)) + CDP-DG(18:3(9Z,12Z,15Z)/20:4(8Z,11Z,14Z,17Z)) => CL(14:0/14:1(9Z)/18:3(9Z,12Z,15Z)/20:4(8Z,11Z,14Z,17Z)) + Cytidine monophosphate
PG(14:0/14:1(9Z)) + CDP-DG(18:3(9Z,12Z,15Z)/22:0) => CL(14:0/14:1(9Z)/18:3(9Z,12Z,15Z)/22:0) + Cytidine monophosphate
PG(14:0/14:1(9Z)) + CDP-DG(18:3(9Z,12Z,15Z)/22:1(13Z)) => CL(14:0/14:1(9Z)/18:3(9Z,12Z,15Z)/22:1(13Z)) + Cytidine monophosphate
PG(14:0/14:1(9Z)) + CDP-DG(20:0/20:0) => CL(14:0/14:1(9Z)/20:0/20:0) + Cytidine monophosphate
PG(14:0/14:1(9Z)) + CDP-DG(20:0/20:1(11Z)) => CL(14:0/14:1(9Z)/20:0/20:1(11Z)) + Cytidine monophosphate
PG(14:0/14:1(9Z)) + CDP-DG(20:0/20:4(5Z,8Z,11Z,14Z)) => CL(14:0/14:1(9Z)/20:0/20:4(5Z,8Z,11Z,14Z)) + Cytidine monophosphate
PG(14:0/14:1(9Z)) + CDP-DG(20:0/20:4(8Z,11Z,14Z,17Z)) => CL(14:0/14:1(9Z)/20:0/20:4(8Z,11Z,14Z,17Z)) + Cytidine monophosphate
PG(14:0/14:1(9Z)) + CDP-DG(20:0/22:0) => CL(14:0/14:1(9Z)/20:0/22:0) + Cytidine monophosphate
PG(14:0/14:1(9Z)) + CDP-DG(20:0/22:1(13Z)) => CL(14:0/14:1(9Z)/20:0/22:1(13Z)) + Cytidine monophosphate
PG(14:0/14:1(9Z)) + CDP-DG(20:1(11Z)/20:1(11Z)) => CL(14:0/14:1(9Z)/20:1(11Z)/20:1(11Z)) + Cytidine monophosphate
PG(14:0/14:1(9Z)) + CDP-DG(20:1(11Z)/20:4(5Z,8Z,11Z,14Z)) => CL(14:0/14:1(9Z)/20:1(11Z)/20:4(5Z,8Z,11Z,14Z)) + Cytidine monophosphate
PG(14:0/14:1(9Z)) + CDP-DG(20:1(11Z)/20:4(8Z,11Z,14Z,17Z)) => CL(14:0/14:1(9Z)/20:1(11Z)/20:4(8Z,11Z,14Z,17Z)) + Cytidine monophosphate
PG(14:0/14:1(9Z)) + CDP-DG(20:1(11Z)/22:0) => CL(14:0/14:1(9Z)/20:1(11Z)/22:0) + Cytidine monophosphate
PG(14:0/14:1(9Z)) + CDP-DG(20:1(11Z)/22:1(13Z)) => CL(14:0/14:1(9Z)/20:1(11Z)/22:1(13Z)) + Cytidine monophosphate
PG(14:0/14:1(9Z)) + CDP-DG(20:4(5Z,8Z,11Z,14Z)/20:4(5Z,8Z,11Z,14Z)) => CL(14:0/14:1(9Z)/20:4(5Z,8Z,11Z,14Z)/20:4(5Z,8Z,11Z,14Z)) + Cytidine monophosphate
PG(14:0/14:1(9Z)) + CDP-DG(20:4(5Z,8Z,11Z,14Z)/20:4(8Z,11Z,14Z,17Z)) => CL(14:0/14:1(9Z)/20:4(5Z,8Z,11Z,14Z)/20:4(8Z,11Z,14Z,17Z)) + Cytidine monophosphate
PG(14:0/14:1(9Z)) + CDP-DG(20:4(5Z,8Z,11Z,14Z)/22:0) => CL(14:0/14:1(9Z)/20:4(5Z,8Z,11Z,14Z)/22:0) + Cytidine monophosphate
PG(14:0/14:1(9Z)) + CDP-DG(20:4(5Z,8Z,11Z,14Z)/22:1(13Z)) => CL(14:0/14:1(9Z)/20:4(5Z,8Z,11Z,14Z)/22:1(13Z)) + Cytidine monophosphate
PG(14:0/14:1(9Z)) + CDP-DG(20:4(8Z,11Z,14Z,17Z)/20:4(8Z,11Z,14Z,17Z)) => CL(14:0/14:1(9Z)/20:4(8Z,11Z,14Z,17Z)/20:4(8Z,11Z,14Z,17Z)) + Cytidine monophosphate
PG(14:0/14:1(9Z)) + CDP-DG(20:4(8Z,11Z,14Z,17Z)/22:0) => CL(14:0/14:1(9Z)/20:4(8Z,11Z,14Z,17Z)/22:0) + Cytidine monophosphate
PG(14:0/14:1(9Z)) + CDP-DG(20:4(8Z,11Z,14Z,17Z)/22:1(13Z)) => CL(14:0/14:1(9Z)/20:4(8Z,11Z,14Z,17Z)/22:1(13Z)) + Cytidine monophosphate
PG(14:0/14:1(9Z)) + CDP-DG(22:0/22:0) => CL(14:0/14:1(9Z)/22:0/22:0) + Cytidine monophosphate
PG(14:0/14:1(9Z)) + CDP-DG(22:0/22:1(13Z)) => CL(14:0/14:1(9Z)/22:0/22:1(13Z)) + Cytidine monophosphate
PG(14:0/14:1(9Z)) + CDP-DG(22:1(13Z)/22:1(13Z)) => CL(14:0/14:1(9Z)/22:1(13Z)/22:1(13Z)) + Cytidine monophosphate
PG(14:0/15:0) + CDP-DG(15:0/15:0) => CL(14:0/15:0/15:0/15:0) + Cytidine monophosphate
PG(14:0/15:0) + CDP-DG(15:0/16:0) => CL(14:0/15:0/15:0/16:0) + Cytidine monophosphate
PG(14:0/15:0) + CDP-DG(15:0/16:1(9Z)) => CL(14:0/15:0/15:0/16:1(9Z)) + Cytidine monophosphate
PG(14:0/15:0) + CDP-DG(15:0/18:0) => CL(14:0/15:0/15:0/18:0) + Cytidine monophosphate
PG(14:0/15:0) + CDP-DG(15:0/18:1(9Z)) => CL(14:0/15:0/15:0/18:1(9Z)) + Cytidine monophosphate
PG(14:0/15:0) + CDP-DG(15:0/18:1(11Z)) => CL(14:0/15:0/15:0/18:1(11Z)) + Cytidine monophosphate
PG(14:0/15:0) + CDP-DG(15:0/18:2(9Z,12Z)) => CL(14:0/15:0/15:0/18:2(9Z,12Z)) + Cytidine monophosphate
PG(14:0/15:0) + CDP-DG(15:0/18:3(9Z,12Z,15Z)) => CL(14:0/15:0/15:0/18:3(9Z,12Z,15Z)) + Cytidine monophosphate
PG(14:0/15:0) + CDP-DG(15:0/20:0) => CL(14:0/15:0/15:0/20:0) + Cytidine monophosphate
PG(14:0/15:0) + CDP-DG(15:0/20:1(11Z)) => CL(14:0/15:0/15:0/20:1(11Z)) + Cytidine monophosphate
PG(14:0/15:0) + CDP-DG(15:0/20:4(5Z,8Z,11Z,14Z)) => CL(14:0/15:0/15:0/20:4(5Z,8Z,11Z,14Z)) + Cytidine monophosphate
PG(14:0/15:0) + CDP-DG(15:0/20:4(8Z,11Z,14Z,17Z)) => CL(14:0/15:0/15:0/20:4(8Z,11Z,14Z,17Z)) + Cytidine monophosphate
PG(14:0/15:0) + CDP-DG(15:0/22:0) => CL(14:0/15:0/15:0/22:0) + Cytidine monophosphate
PG(14:0/15:0) + CDP-DG(15:0/22:1(13Z)) => CL(14:0/15:0/15:0/22:1(13Z)) + Cytidine monophosphate
PG(14:0/15:0) + CDP-DG(16:0/16:0) => CL(14:0/15:0/16:0/16:0) + Cytidine monophosphate
PG(14:0/15:0) + CDP-DG(16:0/16:1(9Z)) => CL(14:0/15:0/16:0/16:1(9Z)) + Cytidine monophosphate
PG(14:0/15:0) + CDP-DG(16:0/18:0) => CL(14:0/15:0/16:0/18:0) + Cytidine monophosphate
PG(14:0/15:0) + CDP-DG(16:0/18:1(9Z)) => CL(14:0/15:0/16:0/18:1(9Z)) + Cytidine monophosphate
PG(14:0/15:0) + CDP-DG(16:0/18:1(11Z)) => CL(14:0/15:0/16:0/18:1(11Z)) + Cytidine monophosphate
PG(14:0/15:0) + CDP-DG(16:0/18:2(9Z,12Z)) => CL(14:0/15:0/16:0/18:2(9Z,12Z)) + Cytidine monophosphate
PG(14:0/15:0) + CDP-DG(16:0/18:3(9Z,12Z,15Z)) => CL(14:0/15:0/16:0/18:3(9Z,12Z,15Z)) + Cytidine monophosphate
PG(14:0/15:0) + CDP-DG(16:0/20:0) => CL(14:0/15:0/16:0/20:0) + Cytidine monophosphate
PG(14:0/15:0) + CDP-DG(16:0/20:1(11Z)) => CL(14:0/15:0/16:0/20:1(11Z)) + Cytidine monophosphate
PG(14:0/15:0) + CDP-DG(16:0/20:4(5Z,8Z,11Z,14Z)) => CL(14:0/15:0/16:0/20:4(5Z,8Z,11Z,14Z)) + Cytidine monophosphate
PG(14:0/15:0) + CDP-DG(16:0/20:4(8Z,11Z,14Z,17Z)) => CL(14:0/15:0/16:0/20:4(8Z,11Z,14Z,17Z)) + Cytidine monophosphate
PG(14:0/15:0) + CDP-DG(16:0/22:0) => CL(14:0/15:0/16:0/22:0) + Cytidine monophosphate
PG(14:0/15:0) + CDP-DG(16:0/22:1(13Z)) => CL(14:0/15:0/16:0/22:1(13Z)) + Cytidine monophosphate
PG(14:0/15:0) + CDP-DG(16:1(9Z)/16:1(9Z)) => CL(14:0/15:0/16:1(9Z)/16:1(9Z)) + Cytidine monophosphate
PG(14:0/15:0) + CDP-DG(16:1(9Z)/18:0) => CL(14:0/15:0/16:1(9Z)/18:0) + Cytidine monophosphate
PG(14:0/15:0) + CDP-DG(16:1(9Z)/18:1(9Z)) => CL(14:0/15:0/16:1(9Z)/18:1(9Z)) + Cytidine monophosphate
PG(14:0/15:0) + CDP-DG(16:1(9Z)/18:1(11Z)) => CL(14:0/15:0/16:1(9Z)/18:1(11Z)) + Cytidine monophosphate
PG(14:0/15:0) + CDP-DG(16:1(9Z)/18:2(9Z,12Z)) => CL(14:0/15:0/16:1(9Z)/18:2(9Z,12Z)) + Cytidine monophosphate
PG(14:0/15:0) + CDP-DG(16:1(9Z)/18:3(9Z,12Z,15Z)) => CL(14:0/15:0/16:1(9Z)/18:3(9Z,12Z,15Z)) + Cytidine monophosphate
PG(14:0/15:0) + CDP-DG(16:1(9Z)/20:0) => CL(14:0/15:0/16:1(9Z)/20:0) + Cytidine monophosphate
PG(14:0/15:0) + CDP-DG(16:1(9Z)/20:1(11Z)) => CL(14:0/15:0/16:1(9Z)/20:1(11Z)) + Cytidine monophosphate
PG(14:0/15:0) + CDP-DG(16:1(9Z)/20:4(5Z,8Z,11Z,14Z)) => CL(14:0/15:0/16:1(9Z)/20:4(5Z,8Z,11Z,14Z)) + Cytidine monophosphate
PG(14:0/15:0) + CDP-DG(16:1(9Z)/20:4(8Z,11Z,14Z,17Z)) => CL(14:0/15:0/16:1(9Z)/20:4(8Z,11Z,14Z,17Z)) + Cytidine monophosphate
PG(14:0/15:0) + CDP-DG(16:1(9Z)/22:0) => CL(14:0/15:0/16:1(9Z)/22:0) + Cytidine monophosphate
PG(14:0/15:0) + CDP-DG(16:1(9Z)/22:1(13Z)) => CL(14:0/15:0/16:1(9Z)/22:1(13Z)) + Cytidine monophosphate
PG(14:0/15:0) + CDP-DG(18:0/18:0) => CL(14:0/15:0/18:0/18:0) + Cytidine monophosphate
PG(14:0/15:0) + CDP-DG(18:0/18:1(9Z)) => CL(14:0/15:0/18:0/18:1(9Z)) + Cytidine monophosphate
PG(14:0/15:0) + CDP-DG(18:0/18:1(11Z)) => CL(14:0/15:0/18:0/18:1(11Z)) + Cytidine monophosphate
PG(14:0/15:0) + CDP-DG(18:0/18:2(9Z,12Z)) => CL(14:0/15:0/18:0/18:2(9Z,12Z)) + Cytidine monophosphate
PG(14:0/15:0) + CDP-DG(18:0/18:3(9Z,12Z,15Z)) => CL(14:0/15:0/18:0/18:3(9Z,12Z,15Z)) + Cytidine monophosphate
PG(14:0/15:0) + CDP-DG(18:0/20:0) => CL(14:0/15:0/18:0/20:0) + Cytidine monophosphate
PG(14:0/15:0) + CDP-DG(18:0/20:1(11Z)) => CL(14:0/15:0/18:0/20:1(11Z)) + Cytidine monophosphate
PG(14:0/15:0) + CDP-DG(18:0/20:4(5Z,8Z,11Z,14Z)) => CL(14:0/15:0/18:0/20:4(5Z,8Z,11Z,14Z)) + Cytidine monophosphate
PG(14:0/15:0) + CDP-DG(18:0/20:4(8Z,11Z,14Z,17Z)) => CL(14:0/15:0/18:0/20:4(8Z,11Z,14Z,17Z)) + Cytidine monophosphate
PG(14:0/15:0) + CDP-DG(18:0/22:0) => CL(14:0/15:0/18:0/22:0) + Cytidine monophosphate
PG(14:0/15:0) + CDP-DG(18:0/22:1(13Z)) => CL(14:0/15:0/18:0/22:1(13Z)) + Cytidine monophosphate
PG(14:0/15:0) + CDP-DG(18:1(9Z)/18:1(9Z)) => CL(14:0/15:0/18:1(9Z)/18:1(9Z)) + Cytidine monophosphate
PG(14:0/15:0) + CDP-DG(18:1(9Z)/18:1(11Z)) => CL(14:0/15:0/18:1(9Z)/18:1(11Z)) + Cytidine monophosphate
PG(14:0/15:0) + CDP-DG(18:1(9Z)/18:2(9Z,12Z)) => CL(14:0/15:0/18:1(9Z)/18:2(9Z,12Z)) + Cytidine monophosphate
PG(14:0/15:0) + CDP-DG(18:1(9Z)/18:3(9Z,12Z,15Z)) => CL(14:0/15:0/18:1(9Z)/18:3(9Z,12Z,15Z)) + Cytidine monophosphate
PG(14:0/15:0) + CDP-DG(18:1(9Z)/20:0) => CL(14:0/15:0/18:1(9Z)/20:0) + Cytidine monophosphate
PG(14:0/15:0) + CDP-DG(18:1(9Z)/20:1(11Z)) => CL(14:0/15:0/18:1(9Z)/20:1(11Z)) + Cytidine monophosphate
PG(14:0/15:0) + CDP-DG(18:1(9Z)/20:4(5Z,8Z,11Z,14Z)) => CL(14:0/15:0/18:1(9Z)/20:4(5Z,8Z,11Z,14Z)) + Cytidine monophosphate
PG(14:0/15:0) + CDP-DG(18:1(9Z)/20:4(8Z,11Z,14Z,17Z)) => CL(14:0/15:0/18:1(9Z)/20:4(8Z,11Z,14Z,17Z)) + Cytidine monophosphate
PG(14:0/15:0) + CDP-DG(18:1(9Z)/22:0) => CL(14:0/15:0/18:1(9Z)/22:0) + Cytidine monophosphate
PG(14:0/15:0) + CDP-DG(18:1(9Z)/22:1(13Z)) => CL(14:0/15:0/18:1(9Z)/22:1(13Z)) + Cytidine monophosphate
PG(14:0/15:0) + CDP-DG(18:1(11Z)/18:1(11Z)) => CL(14:0/15:0/18:1(11Z)/18:1(11Z)) + Cytidine monophosphate
PG(14:0/15:0) + CDP-DG(18:1(11Z)/18:2(9Z,12Z)) => CL(14:0/15:0/18:1(11Z)/18:2(9Z,12Z)) + Cytidine monophosphate
PG(14:0/15:0) + CDP-DG(18:1(11Z)/18:3(9Z,12Z,15Z)) => CL(14:0/15:0/18:1(11Z)/18:3(9Z,12Z,15Z)) + Cytidine monophosphate
PG(14:0/15:0) + CDP-DG(18:1(11Z)/20:0) => CL(14:0/15:0/18:1(11Z)/20:0) + Cytidine monophosphate
PG(14:0/15:0) + CDP-DG(18:1(11Z)/20:1(11Z)) => CL(14:0/15:0/18:1(11Z)/20:1(11Z)) + Cytidine monophosphate
PG(14:0/15:0) + CDP-DG(18:1(11Z)/20:4(5Z,8Z,11Z,14Z)) => CL(14:0/15:0/18:1(11Z)/20:4(5Z,8Z,11Z,14Z)) + Cytidine monophosphate
PG(14:0/15:0) + CDP-DG(18:1(11Z)/20:4(8Z,11Z,14Z,17Z)) => CL(14:0/15:0/18:1(11Z)/20:4(8Z,11Z,14Z,17Z)) + Cytidine monophosphate
PG(14:0/15:0) + CDP-DG(18:1(11Z)/22:0) => CL(14:0/15:0/18:1(11Z)/22:0) + Cytidine monophosphate
PG(14:0/15:0) + CDP-DG(18:1(11Z)/22:1(13Z)) => CL(14:0/15:0/18:1(11Z)/22:1(13Z)) + Cytidine monophosphate
PG(14:0/15:0) + CDP-DG(18:2(9Z,12Z)/18:2(9Z,12Z)) => CL(14:0/15:0/18:2(9Z,12Z)/18:2(9Z,12Z)) + Cytidine monophosphate
PG(14:0/15:0) + CDP-DG(18:2(9Z,12Z)/18:3(9Z,12Z,15Z)) => CL(14:0/15:0/18:2(9Z,12Z)/18:3(9Z,12Z,15Z)) + Cytidine monophosphate
PG(14:0/15:0) + CDP-DG(18:2(9Z,12Z)/20:0) => CL(14:0/15:0/18:2(9Z,12Z)/20:0) + Cytidine monophosphate
PG(14:0/15:0) + CDP-DG(18:2(9Z,12Z)/20:1(11Z)) => CL(14:0/15:0/18:2(9Z,12Z)/20:1(11Z)) + Cytidine monophosphate
PG(14:0/15:0) + CDP-DG(18:2(9Z,12Z)/20:4(5Z,8Z,11Z,14Z)) => CL(14:0/15:0/18:2(9Z,12Z)/20:4(5Z,8Z,11Z,14Z)) + Cytidine monophosphate
PG(14:0/15:0) + CDP-DG(18:2(9Z,12Z)/20:4(8Z,11Z,14Z,17Z)) => CL(14:0/15:0/18:2(9Z,12Z)/20:4(8Z,11Z,14Z,17Z)) + Cytidine monophosphate
PG(14:0/15:0) + CDP-DG(18:2(9Z,12Z)/22:0) => CL(14:0/15:0/18:2(9Z,12Z)/22:0) + Cytidine monophosphate
PG(14:0/15:0) + CDP-DG(18:2(9Z,12Z)/22:1(13Z)) => CL(14:0/15:0/18:2(9Z,12Z)/22:1(13Z)) + Cytidine monophosphate
PG(14:0/15:0) + CDP-DG(18:3(9Z,12Z,15Z)/18:3(9Z,12Z,15Z)) => CL(14:0/15:0/18:3(9Z,12Z,15Z)/18:3(9Z,12Z,15Z)) + Cytidine monophosphate
PG(14:0/15:0) + CDP-DG(18:3(9Z,12Z,15Z)/20:0) => CL(14:0/15:0/18:3(9Z,12Z,15Z)/20:0) + Cytidine monophosphate
PG(14:0/15:0) + CDP-DG(18:3(9Z,12Z,15Z)/20:1(11Z)) => CL(14:0/15:0/18:3(9Z,12Z,15Z)/20:1(11Z)) + Cytidine monophosphate
PG(14:0/15:0) + CDP-DG(18:3(9Z,12Z,15Z)/20:4(5Z,8Z,11Z,14Z)) => CL(14:0/15:0/18:3(9Z,12Z,15Z)/20:4(5Z,8Z,11Z,14Z)) + Cytidine monophosphate
PG(14:0/15:0) + CDP-DG(18:3(9Z,12Z,15Z)/20:4(8Z,11Z,14Z,17Z)) => CL(14:0/15:0/18:3(9Z,12Z,15Z)/20:4(8Z,11Z,14Z,17Z)) + Cytidine monophosphate
PG(14:0/15:0) + CDP-DG(18:3(9Z,12Z,15Z)/22:0) => CL(14:0/15:0/18:3(9Z,12Z,15Z)/22:0) + Cytidine monophosphate
PG(14:0/15:0) + CDP-DG(18:3(9Z,12Z,15Z)/22:1(13Z)) => CL(14:0/15:0/18:3(9Z,12Z,15Z)/22:1(13Z)) + Cytidine monophosphate
PG(14:0/15:0) + CDP-DG(20:0/20:0) => CL(14:0/15:0/20:0/20:0) + Cytidine monophosphate
PG(14:0/15:0) + CDP-DG(20:0/20:1(11Z)) => CL(14:0/15:0/20:0/20:1(11Z)) + Cytidine monophosphate
PG(14:0/15:0) + CDP-DG(20:0/20:4(5Z,8Z,11Z,14Z)) => CL(14:0/15:0/20:0/20:4(5Z,8Z,11Z,14Z)) + Cytidine monophosphate
PG(14:0/15:0) + CDP-DG(20:0/20:4(8Z,11Z,14Z,17Z)) => CL(14:0/15:0/20:0/20:4(8Z,11Z,14Z,17Z)) + Cytidine monophosphate
PG(14:0/15:0) + CDP-DG(20:0/22:0) => CL(14:0/15:0/20:0/22:0) + Cytidine monophosphate
PG(14:0/15:0) + CDP-DG(20:0/22:1(13Z)) => CL(14:0/15:0/20:0/22:1(13Z)) + Cytidine monophosphate
PG(14:0/15:0) + CDP-DG(20:1(11Z)/20:1(11Z)) => CL(14:0/15:0/20:1(11Z)/20:1(11Z)) + Cytidine monophosphate
PG(14:0/15:0) + CDP-DG(20:1(11Z)/20:4(5Z,8Z,11Z,14Z)) => CL(14:0/15:0/20:1(11Z)/20:4(5Z,8Z,11Z,14Z)) + Cytidine monophosphate
PG(14:0/15:0) + CDP-DG(20:1(11Z)/20:4(8Z,11Z,14Z,17Z)) => CL(14:0/15:0/20:1(11Z)/20:4(8Z,11Z,14Z,17Z)) + Cytidine monophosphate
PG(14:0/15:0) + CDP-DG(20:1(11Z)/22:0) => CL(14:0/15:0/20:1(11Z)/22:0) + Cytidine monophosphate
PG(14:0/15:0) + CDP-DG(20:1(11Z)/22:1(13Z)) => CL(14:0/15:0/20:1(11Z)/22:1(13Z)) + Cytidine monophosphate
PG(14:0/15:0) + CDP-DG(20:4(5Z,8Z,11Z,14Z)/20:4(5Z,8Z,11Z,14Z)) => CL(14:0/15:0/20:4(5Z,8Z,11Z,14Z)/20:4(5Z,8Z,11Z,14Z)) + Cytidine monophosphate
PG(14:0/15:0) + CDP-DG(20:4(5Z,8Z,11Z,14Z)/20:4(8Z,11Z,14Z,17Z)) => CL(14:0/15:0/20:4(5Z,8Z,11Z,14Z)/20:4(8Z,11Z,14Z,17Z)) + Cytidine monophosphate
PG(14:0/15:0) + CDP-DG(20:4(5Z,8Z,11Z,14Z)/22:0) => CL(14:0/15:0/20:4(5Z,8Z,11Z,14Z)/22:0) + Cytidine monophosphate
PG(14:0/15:0) + CDP-DG(20:4(5Z,8Z,11Z,14Z)/22:1(13Z)) => CL(14:0/15:0/20:4(5Z,8Z,11Z,14Z)/22:1(13Z)) + Cytidine monophosphate
PG(14:0/15:0) + CDP-DG(20:4(8Z,11Z,14Z,17Z)/20:4(8Z,11Z,14Z,17Z)) => CL(14:0/15:0/20:4(8Z,11Z,14Z,17Z)/20:4(8Z,11Z,14Z,17Z)) + Cytidine monophosphate
PG(14:0/15:0) + CDP-DG(20:4(8Z,11Z,14Z,17Z)/22:0) => CL(14:0/15:0/20:4(8Z,11Z,14Z,17Z)/22:0) + Cytidine monophosphate
PG(14:0/15:0) + CDP-DG(20:4(8Z,11Z,14Z,17Z)/22:1(13Z)) => CL(14:0/15:0/20:4(8Z,11Z,14Z,17Z)/22:1(13Z)) + Cytidine monophosphate
PG(14:0/15:0) + CDP-DG(22:0/22:0) => CL(14:0/15:0/22:0/22:0) + Cytidine monophosphate
PG(14:0/15:0) + CDP-DG(22:0/22:1(13Z)) => CL(14:0/15:0/22:0/22:1(13Z)) + Cytidine monophosphate
PG(14:0/15:0) + CDP-DG(22:1(13Z)/22:1(13Z)) => CL(14:0/15:0/22:1(13Z)/22:1(13Z)) + Cytidine monophosphate
PG(14:0/16:0) + CDP-DG(16:0/16:0) => CL(14:0/16:0/16:0/16:0) + Cytidine monophosphate
PG(14:0/16:0) + CDP-DG(16:0/16:1(9Z)) => CL(14:0/16:0/16:0/16:1(9Z)) + Cytidine monophosphate
PG(14:0/16:0) + CDP-DG(16:0/18:0) => CL(14:0/16:0/16:0/18:0) + Cytidine monophosphate
PG(14:0/16:0) + CDP-DG(16:0/18:1(9Z)) => CL(14:0/16:0/16:0/18:1(9Z)) + Cytidine monophosphate
PG(14:0/16:0) + CDP-DG(16:0/18:1(11Z)) => CL(14:0/16:0/16:0/18:1(11Z)) + Cytidine monophosphate
PG(14:0/16:0) + CDP-DG(16:0/18:2(9Z,12Z)) => CL(14:0/16:0/16:0/18:2(9Z,12Z)) + Cytidine monophosphate
PG(14:0/16:0) + CDP-DG(16:0/18:3(9Z,12Z,15Z)) => CL(14:0/16:0/16:0/18:3(9Z,12Z,15Z)) + Cytidine monophosphate
PG(14:0/16:0) + CDP-DG(16:0/20:0) => CL(14:0/16:0/16:0/20:0) + Cytidine monophosphate
PG(14:0/16:0) + CDP-DG(16:0/20:1(11Z)) => CL(14:0/16:0/16:0/20:1(11Z)) + Cytidine monophosphate
PG(14:0/16:0) + CDP-DG(16:0/20:4(5Z,8Z,11Z,14Z)) => CL(14:0/16:0/16:0/20:4(5Z,8Z,11Z,14Z)) + Cytidine monophosphate
PG(14:0/16:0) + CDP-DG(16:0/20:4(8Z,11Z,14Z,17Z)) => CL(14:0/16:0/16:0/20:4(8Z,11Z,14Z,17Z)) + Cytidine monophosphate
PG(14:0/16:0) + CDP-DG(16:0/22:0) => CL(14:0/16:0/16:0/22:0) + Cytidine monophosphate
PG(14:0/16:0) + CDP-DG(16:0/22:1(13Z)) => CL(14:0/16:0/16:0/22:1(13Z)) + Cytidine monophosphate
PG(14:0/16:0) + CDP-DG(16:1(9Z)/16:1(9Z)) => CL(14:0/16:0/16:1(9Z)/16:1(9Z)) + Cytidine monophosphate
PG(14:0/16:0) + CDP-DG(16:1(9Z)/18:0) => CL(14:0/16:0/16:1(9Z)/18:0) + Cytidine monophosphate
PG(14:0/16:0) + CDP-DG(16:1(9Z)/18:1(9Z)) => CL(14:0/16:0/16:1(9Z)/18:1(9Z)) + Cytidine monophosphate
PG(14:0/16:0) + CDP-DG(16:1(9Z)/18:1(11Z)) => CL(14:0/16:0/16:1(9Z)/18:1(11Z)) + Cytidine monophosphate
PG(14:0/16:0) + CDP-DG(16:1(9Z)/18:2(9Z,12Z)) => CL(14:0/16:0/16:1(9Z)/18:2(9Z,12Z)) + Cytidine monophosphate
PG(14:0/16:0) + CDP-DG(16:1(9Z)/18:3(9Z,12Z,15Z)) => CL(14:0/16:0/16:1(9Z)/18:3(9Z,12Z,15Z)) + Cytidine monophosphate
PG(14:0/16:0) + CDP-DG(16:1(9Z)/20:0) => CL(14:0/16:0/16:1(9Z)/20:0) + Cytidine monophosphate
PG(14:0/16:0) + CDP-DG(16:1(9Z)/20:1(11Z)) => CL(14:0/16:0/16:1(9Z)/20:1(11Z)) + Cytidine monophosphate
PG(14:0/16:0) + CDP-DG(16:1(9Z)/20:4(5Z,8Z,11Z,14Z)) => CL(14:0/16:0/16:1(9Z)/20:4(5Z,8Z,11Z,14Z)) + Cytidine monophosphate
PG(14:0/16:0) + CDP-DG(16:1(9Z)/20:4(8Z,11Z,14Z,17Z)) => CL(14:0/16:0/16:1(9Z)/20:4(8Z,11Z,14Z,17Z)) + Cytidine monophosphate
PG(14:0/16:0) + CDP-DG(16:1(9Z)/22:0) => CL(14:0/16:0/16:1(9Z)/22:0) + Cytidine monophosphate
PG(14:0/16:0) + CDP-DG(16:1(9Z)/22:1(13Z)) => CL(14:0/16:0/16:1(9Z)/22:1(13Z)) + Cytidine monophosphate
PG(14:0/16:0) + CDP-DG(18:0/18:0) => CL(14:0/16:0/18:0/18:0) + Cytidine monophosphate
PG(14:0/16:0) + CDP-DG(18:0/18:1(9Z)) => CL(14:0/16:0/18:0/18:1(9Z)) + Cytidine monophosphate
PG(14:0/16:0) + CDP-DG(18:0/18:1(11Z)) => CL(14:0/16:0/18:0/18:1(11Z)) + Cytidine monophosphate
PG(14:0/16:0) + CDP-DG(18:0/18:2(9Z,12Z)) => CL(14:0/16:0/18:0/18:2(9Z,12Z)) + Cytidine monophosphate
PG(14:0/16:0) + CDP-DG(18:0/18:3(9Z,12Z,15Z)) => CL(14:0/16:0/18:0/18:3(9Z,12Z,15Z)) + Cytidine monophosphate
PG(14:0/16:0) + CDP-DG(18:0/20:0) => CL(14:0/16:0/18:0/20:0) + Cytidine monophosphate
PG(14:0/16:0) + CDP-DG(18:0/20:1(11Z)) => CL(14:0/16:0/18:0/20:1(11Z)) + Cytidine monophosphate
PG(14:0/16:0) + CDP-DG(18:0/20:4(5Z,8Z,11Z,14Z)) => CL(14:0/16:0/18:0/20:4(5Z,8Z,11Z,14Z)) + Cytidine monophosphate
PG(14:0/16:0) + CDP-DG(18:0/20:4(8Z,11Z,14Z,17Z)) => CL(14:0/16:0/18:0/20:4(8Z,11Z,14Z,17Z)) + Cytidine monophosphate
PG(14:0/16:0) + CDP-DG(18:0/22:0) => CL(14:0/16:0/18:0/22:0) + Cytidine monophosphate
PG(14:0/16:0) + CDP-DG(18:0/22:1(13Z)) => CL(14:0/16:0/18:0/22:1(13Z)) + Cytidine monophosphate
PG(14:0/16:0) + CDP-DG(18:1(9Z)/18:1(9Z)) => CL(14:0/16:0/18:1(9Z)/18:1(9Z)) + Cytidine monophosphate
PG(14:0/16:0) + CDP-DG(18:1(9Z)/18:1(11Z)) => CL(14:0/16:0/18:1(9Z)/18:1(11Z)) + Cytidine monophosphate
PG(14:0/16:0) + CDP-DG(18:1(9Z)/18:2(9Z,12Z)) => CL(14:0/16:0/18:1(9Z)/18:2(9Z,12Z)) + Cytidine monophosphate
PG(14:0/16:0) + CDP-DG(18:1(9Z)/18:3(9Z,12Z,15Z)) => CL(14:0/16:0/18:1(9Z)/18:3(9Z,12Z,15Z)) + Cytidine monophosphate
PG(14:0/16:0) + CDP-DG(18:1(9Z)/20:0) => CL(14:0/16:0/18:1(9Z)/20:0) + Cytidine monophosphate
PG(14:0/16:0) + CDP-DG(18:1(9Z)/20:1(11Z)) => CL(14:0/16:0/18:1(9Z)/20:1(11Z)) + Cytidine monophosphate
PG(14:0/16:0) + CDP-DG(18:1(9Z)/20:4(5Z,8Z,11Z,14Z)) => CL(14:0/16:0/18:1(9Z)/20:4(5Z,8Z,11Z,14Z)) + Cytidine monophosphate
PG(14:0/16:0) + CDP-DG(18:1(9Z)/20:4(8Z,11Z,14Z,17Z)) => CL(14:0/16:0/18:1(9Z)/20:4(8Z,11Z,14Z,17Z)) + Cytidine monophosphate
PG(14:0/16:0) + CDP-DG(18:1(9Z)/22:0) => CL(14:0/16:0/18:1(9Z)/22:0) + Cytidine monophosphate
PG(14:0/16:0) + CDP-DG(18:1(9Z)/22:1(13Z)) => CL(14:0/16:0/18:1(9Z)/22:1(13Z)) + Cytidine monophosphate
PG(14:0/16:0) + CDP-DG(18:1(11Z)/18:1(11Z)) => CL(14:0/16:0/18:1(11Z)/18:1(11Z)) + Cytidine monophosphate
PG(14:0/16:0) + CDP-DG(18:1(11Z)/18:2(9Z,12Z)) => CL(14:0/16:0/18:1(11Z)/18:2(9Z,12Z)) + Cytidine monophosphate
PG(14:0/16:0) + CDP-DG(18:1(11Z)/18:3(9Z,12Z,15Z)) => CL(14:0/16:0/18:1(11Z)/18:3(9Z,12Z,15Z)) + Cytidine monophosphate
PG(14:0/16:0) + CDP-DG(18:1(11Z)/20:0) => CL(14:0/16:0/18:1(11Z)/20:0) + Cytidine monophosphate
PG(14:0/16:0) + CDP-DG(18:1(11Z)/20:1(11Z)) => CL(14:0/16:0/18:1(11Z)/20:1(11Z)) + Cytidine monophosphate
PG(14:0/16:0) + CDP-DG(18:1(11Z)/20:4(5Z,8Z,11Z,14Z)) => CL(14:0/16:0/18:1(11Z)/20:4(5Z,8Z,11Z,14Z)) + Cytidine monophosphate
PG(14:0/16:0) + CDP-DG(18:1(11Z)/20:4(8Z,11Z,14Z,17Z)) => CL(14:0/16:0/18:1(11Z)/20:4(8Z,11Z,14Z,17Z)) + Cytidine monophosphate
PG(14:0/16:0) + CDP-DG(18:1(11Z)/22:0) => CL(14:0/16:0/18:1(11Z)/22:0) + Cytidine monophosphate
PG(14:0/16:0) + CDP-DG(18:1(11Z)/22:1(13Z)) => CL(14:0/16:0/18:1(11Z)/22:1(13Z)) + Cytidine monophosphate
PG(14:0/16:0) + CDP-DG(18:2(9Z,12Z)/18:2(9Z,12Z)) => CL(14:0/16:0/18:2(9Z,12Z)/18:2(9Z,12Z)) + Cytidine monophosphate
PG(14:0/16:0) + CDP-DG(18:2(9Z,12Z)/18:3(9Z,12Z,15Z)) => CL(14:0/16:0/18:2(9Z,12Z)/18:3(9Z,12Z,15Z)) + Cytidine monophosphate
PG(14:0/16:0) + CDP-DG(18:2(9Z,12Z)/20:0) => CL(14:0/16:0/18:2(9Z,12Z)/20:0) + Cytidine monophosphate
PG(14:0/16:0) + CDP-DG(18:2(9Z,12Z)/20:1(11Z)) => CL(14:0/16:0/18:2(9Z,12Z)/20:1(11Z)) + Cytidine monophosphate
PG(14:0/16:0) + CDP-DG(18:2(9Z,12Z)/20:4(5Z,8Z,11Z,14Z)) => CL(14:0/16:0/18:2(9Z,12Z)/20:4(5Z,8Z,11Z,14Z)) + Cytidine monophosphate
PG(14:0/16:0) + CDP-DG(18:2(9Z,12Z)/20:4(8Z,11Z,14Z,17Z)) => CL(14:0/16:0/18:2(9Z,12Z)/20:4(8Z,11Z,14Z,17Z)) + Cytidine monophosphate
PG(14:0/16:0) + CDP-DG(18:2(9Z,12Z)/22:0) => CL(14:0/16:0/18:2(9Z,12Z)/22:0) + Cytidine monophosphate
PG(14:0/16:0) + CDP-DG(18:2(9Z,12Z)/22:1(13Z)) => CL(14:0/16:0/18:2(9Z,12Z)/22:1(13Z)) + Cytidine monophosphate
PG(14:0/16:0) + CDP-DG(18:3(9Z,12Z,15Z)/18:3(9Z,12Z,15Z)) => CL(14:0/16:0/18:3(9Z,12Z,15Z)/18:3(9Z,12Z,15Z)) + Cytidine monophosphate
PG(14:0/16:0) + CDP-DG(18:3(9Z,12Z,15Z)/20:0) => CL(14:0/16:0/18:3(9Z,12Z,15Z)/20:0) + Cytidine monophosphate
PG(14:0/16:0) + CDP-DG(18:3(9Z,12Z,15Z)/20:1(11Z)) => CL(14:0/16:0/18:3(9Z,12Z,15Z)/20:1(11Z)) + Cytidine monophosphate
PG(14:0/16:0) + CDP-DG(18:3(9Z,12Z,15Z)/20:4(5Z,8Z,11Z,14Z)) => CL(14:0/16:0/18:3(9Z,12Z,15Z)/20:4(5Z,8Z,11Z,14Z)) + Cytidine monophosphate
PG(14:0/16:0) + CDP-DG(18:3(9Z,12Z,15Z)/20:4(8Z,11Z,14Z,17Z)) => CL(14:0/16:0/18:3(9Z,12Z,15Z)/20:4(8Z,11Z,14Z,17Z)) + Cytidine monophosphate
PG(14:0/16:0) + CDP-DG(18:3(9Z,12Z,15Z)/22:0) => CL(14:0/16:0/18:3(9Z,12Z,15Z)/22:0) + Cytidine monophosphate
PG(14:0/16:0) + CDP-DG(18:3(9Z,12Z,15Z)/22:1(13Z)) => CL(14:0/16:0/18:3(9Z,12Z,15Z)/22:1(13Z)) + Cytidine monophosphate
PG(14:0/16:0) + CDP-DG(20:0/20:0) => CL(14:0/16:0/20:0/20:0) + Cytidine monophosphate
PG(14:0/16:0) + CDP-DG(20:0/20:1(11Z)) => CL(14:0/16:0/20:0/20:1(11Z)) + Cytidine monophosphate
PG(14:0/16:0) + CDP-DG(20:0/20:4(5Z,8Z,11Z,14Z)) => CL(14:0/16:0/20:0/20:4(5Z,8Z,11Z,14Z)) + Cytidine monophosphate
PG(14:0/16:0) + CDP-DG(20:0/20:4(8Z,11Z,14Z,17Z)) => CL(14:0/16:0/20:0/20:4(8Z,11Z,14Z,17Z)) + Cytidine monophosphate
PG(14:0/16:0) + CDP-DG(20:0/22:0) => CL(14:0/16:0/20:0/22:0) + Cytidine monophosphate
PG(14:0/16:0) + CDP-DG(20:0/22:1(13Z)) => CL(14:0/16:0/20:0/22:1(13Z)) + Cytidine monophosphate
PG(14:0/16:0) + CDP-DG(20:1(11Z)/20:1(11Z)) => CL(14:0/16:0/20:1(11Z)/20:1(11Z)) + Cytidine monophosphate
PG(14:0/16:0) + CDP-DG(20:1(11Z)/20:4(5Z,8Z,11Z,14Z)) => CL(14:0/16:0/20:1(11Z)/20:4(5Z,8Z,11Z,14Z)) + Cytidine monophosphate
PG(14:0/16:0) + CDP-DG(20:1(11Z)/20:4(8Z,11Z,14Z,17Z)) => CL(14:0/16:0/20:1(11Z)/20:4(8Z,11Z,14Z,17Z)) + Cytidine monophosphate
PG(14:0/16:0) + CDP-DG(20:1(11Z)/22:0) => CL(14:0/16:0/20:1(11Z)/22:0) + Cytidine monophosphate
PG(14:0/16:0) + CDP-DG(20:1(11Z)/22:1(13Z)) => CL(14:0/16:0/20:1(11Z)/22:1(13Z)) + Cytidine monophosphate
PG(14:0/16:0) + CDP-DG(20:4(5Z,8Z,11Z,14Z)/20:4(5Z,8Z,11Z,14Z)) => CL(14:0/16:0/20:4(5Z,8Z,11Z,14Z)/20:4(5Z,8Z,11Z,14Z)) + Cytidine monophosphate
PG(14:0/16:0) + CDP-DG(20:4(5Z,8Z,11Z,14Z)/20:4(8Z,11Z,14Z,17Z)) => CL(14:0/16:0/20:4(5Z,8Z,11Z,14Z)/20:4(8Z,11Z,14Z,17Z)) + Cytidine monophosphate

Enzyme or complex: Cardiolipin synthase (Probable cardiolipin synthase (CMP-forming), CLS, UniProt Q9VBN4) (part 2 of 20)